Oxidative Phosphorylation in Vibrio alginolyticus RM 24 2
Subsystem of EMBL GEMs Vibrio alginolyticus RM 24 2, a genome-scale metabolic model of Vibrio alginolyticus RM 24 2. It holds 33 reactions and 39 genes.
The model file names no subsystems; reactions are grouped by the subsystem or pathway that their identifiers have in BiGG, VMH, KEGG or MetaCyc, so a group may be only a fragment of its pathway.

reaction | equation | compartment | EC | gene rule | PMID
CYTBD: Cytochrome oxidase bd (ubiquinol-8: 2 protons) | 2 H+ [cytosol] + 0.5 O2 [cytosol] + Ubiquinol-8 [cytosol] -> H2O [cytosol] + Ubiquinone-8 [cytosol] + 2 H+ [extracellular space] | several | - | WP_053310056.1 and WP_053310057.1 | -
CYTBDpp: Cytochrome oxidase bd (ubiquinol-8: 2 protons) (periplasm) | 2 H+ [cytosol] + 0.5 O2 [cytosol] + Ubiquinol-8 [cytosol] -> H2O [cytosol] + Ubiquinone-8 [cytosol] + 2 H+ [periplasm] | several | - | WP_053310056.1 and WP_053310057.1 | -
G3PD5: Glycerol-3-phosphate dehydrogenase (ubiquinone-8) | Glycerol 3-phosphate + Ubiquinone-8 -> Dihydroxyacetone phosphate + Ubiquinol-8 | cytosol | - | WP_053310555.1 or (WP_053310540.1 and WP_053310541.1) or (WP_053310540.1 and WP_053310541.1 and WP_053310542.1) | -
GLCDpp: Glucose dehydrogenase (ubiquinone-8 as acceptor) (periplasm) | Ubiquinone-8 [cytosol] + D-Glucose [periplasm] + H2O [periplasm] -> Ubiquinol-8 [cytosol] + D-Gluconate [periplasm] + H+ [periplasm] | several | - | WP_053310617.1 | -
L_LACD2: L-Lactate dehydrogenase (ubiquinone) | L-Lactate + Ubiquinone-8 -> Pyruvate + Ubiquinol-8 | cytosol | 1.1.2.3 | WP_053311708.1 | -
NADH5: NADH dehydrogenase (ubiquinone-8 ) | H+ + NADH + Ubiquinone-8 -> NAD+ + Ubiquinol-8 | cytosol | - | WP_053310099.1 | -
NADPHQR2: NADPH Quinone Reductase (Ubiquinone-8) | H+ + NADPH + Ubiquinone-8 -> NADP+ + Ubiquinol-8 | cytosol | - | WP_053311352.1 | -
NADTRHD: NAD transhydrogenase | NAD+ + NADPH -> NADH + NADP+ | cytosol | 1.6.1.3 | WP_053311442.1 or (WP_053312094.1 and WP_053312095.1) | -
NTRIR2x: Nitrite Reductase (NADH) | 5 H+ + 3 NADH + Nitrite -> 2 H2O + 3 NAD+ + Ammonium | cytosol | 1.7.1.4 | WP_053310511.1 and WP_053310512.1 | -
SUCD4: Succinate dehyrdogenase | FADH2 + Ubiquinone-8 -> FAD + Ubiquinol-8 | cytosol | - | WP_053311820.1 and WP_053311821.1 and WP_053311822.1 and WP_053311823.1 | -
TETDHpp3: Tetrathionate Dehydrogenase ubiquinone 8  periplasm | Ubiquinol-8 [cytosol] + Tetrathionate [periplasm] -> Ubiquinone-8 [cytosol] + 2 H+ [periplasm] + 2 Thiosulfate [periplasm] | several | - | - | -
THD2: NAD(P) transhydrogenase | NADH [cytosol] + NADP+ [cytosol] + 2 H+ [extracellular space] -> 2 H+ [cytosol] + NAD+ [cytosol] + NADPH [cytosol] | several | 1.6.1.1 | WP_053312094.1 and WP_053312095.1 | -
THD2pp: NAD(P) transhydrogenase (periplasm) | NADH [cytosol] + NADP+ [cytosol] + 2 H+ [periplasm] -> 2 H+ [cytosol] + NAD+ [cytosol] + NADPH [cytosol] | several | 1.6.1.1 | WP_053312094.1 and WP_053312095.1 | -
TRDR: Thioredoxin reductase (NADPH) | H+ + NADPH + Oxidized thioredoxin -> NADP+ + Reduced thioredoxin | cytosol | 1.8.1.9 | WP_053309327.1 or WP_053310538.1 or WP_080996346.1 or (WP_053309327.1 and WP_053312213.1) or (WP_053309327.1 and WP_080996346.1) | -
CYO1b | 0.5 O2 + 2 Ferrocytochrome c C42H53FeN8O6S2 -> H2O + 2 Ferricytochrome c | cytosol | - | WP_053311546.1 and WP_053311547.1 and WP_053311548.1 and WP_053311549.1 | -
CYO1_KT: CYO1 KT | 2 H+ [cytosol] + Ubiquinol-8 [cytosol] + 2 Ferricytochrome c [cytosol] -> Ubiquinone-8 [cytosol] + 2 H+ [periplasm] + 2 Ferrocytochrome c C42H53FeN8O6S2 [cytosol] | several | - | WP_053310765.1 and WP_053310766.1 and WP_053310767.1 | -
CYTBD2pp: Cytochrome oxidase bd (menaquinol-8: 2 protons) (periplasm) | 2 H+ [cytosol] + Menaquinol 8 [cytosol] + 0.5 O2 [cytosol] -> H2O [cytosol] + Menaquinone 8 [cytosol] + 2 H+ [periplasm] | several | - | WP_053310056.1 and WP_053310057.1 | -
G3PD6: Glycerol-3-phosphate dehydrogenase (menaquinone-8) | Glycerol 3-phosphate + Menaquinone 8 -> Dihydroxyacetone phosphate + Menaquinol 8 | cytosol | - | (WP_053310540.1 and WP_053310541.1) or (WP_053310540.1 and WP_053310541.1 and WP_053310542.1) | -
DMSOR1e: Dimethyl sulfoxide reductase (Menaquinol 8) | Menaquinol 8 [cytosol] + Dimethyl sulfoxide [extracellular space] -> Menaquinone 8 [cytosol] + Dimethyl sulfide [extracellular space] + H2O [extracellular space] | several | - | WP_053312285.1 and WP_053312286.1 | -
L_LACD3: L-Lactate dehydrogenase (menaquinone) | L-Lactate + Menaquinone 8 -> Menaquinol 8 + Pyruvate | cytosol | 1.1.2.3 | WP_053311708.1 | -
DMSOR1pp: Dimethyl sulfoxide reductase (Menaquinol 8) (periplasm) | Menaquinol 8 [cytosol] + Dimethyl sulfoxide [periplasm] -> Menaquinone 8 [cytosol] + Dimethyl sulfide [periplasm] + H2O [periplasm] | several | - | WP_053312285.1 and WP_053312286.1 | -
NADH10: NADH dehydrogenase (menaquinone-8 & 0 protons) | H+ + Menaquinone 8 + NADH -> Menaquinol 8 + NAD+ | cytosol | - | WP_053310099.1 or WP_053311907.1 | -
TMAOR1e: Trimethylamine N-oxide reductase (menaquinol 8) | Menaquinol 8 [cytosol] + H+ [extracellular space] + Trimethylamine N-oxide [extracellular space] -> Menaquinone 8 [cytosol] + H2O [extracellular space] + Trimethylamine [extracellular space] | several | - | (WP_053309951.1 and WP_053309952.1) or (WP_053312285.1 and WP_053312286.1) | -
NADPHQR3: NADPH Quinone Reductase (Menaquinone-8) | H+ + Menaquinone 8 + NADPH -> Menaquinol 8 + NADP+ | cytosol | - | WP_053311907.1 | -
TMAOR1pp: Trimethylamine N-oxide reductase (menaquinol 8) (periplasm) | Menaquinol 8 [cytosol] + H+ [periplasm] + Trimethylamine N-oxide [periplasm] -> Menaquinone 8 [cytosol] + H2O [periplasm] + Trimethylamine [periplasm] | several | - | (WP_053309951.1 and WP_053309952.1) or (WP_053312285.1 and WP_053312286.1) | -
DMSOR2e: Dimethyl sulfoxide reductase (Demethylmenaquinol 8) | 2-Demethylmenaquinol 8 [cytosol] + Dimethyl sulfoxide [extracellular space] -> 2-Demethylmenaquinone 8 [cytosol] + Dimethyl sulfide [extracellular space] + H2O [extracellular space] | several | - | WP_053312285.1 and WP_053312286.1 | -
G3PD7: Glycerol-3-phosphate dehydrogenase (demethylmenaquinone-8) | 2-Demethylmenaquinone 8 + Glycerol 3-phosphate -> 2-Demethylmenaquinol 8 + Dihydroxyacetone phosphate | cytosol | 1.1.99.5 | (WP_053310540.1 and WP_053310541.1) or (WP_053310540.1 and WP_053310541.1 and WP_053310542.1) | -
DMSOR2pp: Dimethyl sulfoxide reductase (Demethylmenaquinol 8) (periplasm) | 2-Demethylmenaquinol 8 [cytosol] + Dimethyl sulfoxide [periplasm] -> 2-Demethylmenaquinone 8 [cytosol] + Dimethyl sulfide [periplasm] + H2O [periplasm] | several | - | WP_053312285.1 and WP_053312286.1 | -
NADH9: NADH dehydrogenase (demethylmenaquinone-8 & 0 protons) | 2-Demethylmenaquinone 8 + H+ + NADH -> 2-Demethylmenaquinol 8 + NAD+ | cytosol | - | WP_053310099.1 | -
TMAOR2e: Trimethylamine N-oxide reductase (demethylmenaquinol 8) | 2-Demethylmenaquinol 8 [cytosol] + H+ [extracellular space] + Trimethylamine N-oxide [extracellular space] -> 2-Demethylmenaquinone 8 [cytosol] + H2O [extracellular space] + Trimethylamine [extracellular space] | several | - | (WP_053309951.1 and WP_053309952.1) or (WP_053312285.1 and WP_053312286.1) | -
TMAOR2pp: Trimethylamine N-oxide reductase (demethylmenaquinol 8) (periplasm) | 2-Demethylmenaquinol 8 [cytosol] + H+ [periplasm] + Trimethylamine N-oxide [periplasm] -> 2-Demethylmenaquinone 8 [cytosol] + H2O [periplasm] + Trimethylamine [periplasm] | several | - | (WP_053309951.1 and WP_053309952.1) or (WP_053312285.1 and WP_053312286.1) | -
FRD7: Fumarate reductase | Fumarate + Ubiquinol-8 -> Ubiquinone-8 + Succinate | cytosol | - | WP_053309586.1 and WP_053309587.1 and WP_053309588.1 and WP_053309589.1 | -
SUCDi: Succinate dehydrogenase (irreversible) | Ubiquinone-8 + Succinate -> Fumarate + Ubiquinol-8 | cytosol | - | WP_053311820.1 and WP_053311821.1 and WP_053311822.1 and WP_053311823.1 | -

Genes: WP_053311546.1, WP_053311547.1, WP_053311548.1, WP_053311549.1, WP_053310765.1, WP_053310766.1, WP_053310767.1, WP_053310056.1, WP_053310057.1, WP_053312285.1, WP_053312286.1, WP_053309586.1, WP_053309587.1, WP_053309588.1, WP_053309589.1, WP_053310555.1, WP_053310540.1, WP_053310541.1, WP_053310542.1, WP_053310617.1, WP_053311708.1, WP_053310099.1, WP_053311907.1, WP_053311352.1, WP_053311442.1, WP_053312094.1, WP_053312095.1, WP_053310511.1, WP_053310512.1, WP_053311820.1, WP_053311821.1, WP_053311822.1, WP_053311823.1, WP_053309951.1, WP_053309952.1, WP_053309327.1, WP_053310538.1, WP_080996346.1, WP_053312213.1